blankName (saracardoso/Metabolic_Models): Transport reactions (part 17 of 21)
Organism: Homo sapiens
4034 reactions and 586 genes.

3180. Transport of Octenoyl Carnitine
   Octenoyl Carnitine [extracellular] → Octenoyl Carnitine [cytosol] Closed in the default model.

3181. Transport of Octanoyl Carnitine
   L-octanoylcarnitine [extracellular] ⇌ L-octanoylcarnitine [cytosol]

3182. Transport of Suberyl Carnitine
   Suberyl Carnitine [extracellular] ⇌ Suberyl Carnitine [cytosol]

3183. Transport of Lauroyl Carnitine
   Lauroyl Carnitine [extracellular] → Lauroyl Carnitine [cytosol] Closed in the default model.

3184. Transport of Dodecenoyl Carnitine
   Dodecenoyl Carnitine [extracellular] → Dodecenoyl Carnitine [cytosol] Closed in the default model.

3185. Transport of Decadienoyl Carnitine
   Decadienoyl Carnitine [extracellular] → Decadienoyl Carnitine [cytosol] Closed in the default model.

3186. Transport of Isovaleryl Carnitine
   Isovaleryl Carnitine [extracellular] ⇌ Isovaleryl Carnitine [cytosol]

3187. Transport of Tetradecadienoyl Carnitine
   Tetradecadienoyl Carnitine [extracellular] → Tetradecadienoyl Carnitine [cytosol] Closed in the default model.

3188. Transport of Tetradecenoyl Carnitine
   Tetradecenoyl Carnitine [extracellular] → Tetradecenoyl Carnitine [cytosol] Closed in the default model.

3189. Intracellular Transport for Benzoyl-Glycine
   hippurate [mitochondria] ⇌ hippurate [cytosol]

3190. Transport of Hippurate (Benzoylglycine), Extracellular
   hippurate [cytosol] ⇌ hippurate [extracellular]

3191. Transport of Phenylacetylglycine, Mitochondrial
   phenylacetylglycine [mitochondria] → phenylacetylglycine [cytosol] Closed in the default model.

3192. Transport of phenylacetylglycine
   phenylacetylglycine [cytosol] → phenylacetylglycine [extracellular]
   Evidence: PMID 19072164 Closed in the default model.

3193. Transport of Hexanoate (N-C6:0), Mitochondrial
   Hexanoate (N-C6:0) [mitochondria] → Hexanoate (N-C6:0) [cytosol] Closed in the default model.

3194. Transport of Hexanoate (N-C6:0), Extracellular
   Hexanoate (N-C6:0) [cytosol] → Hexanoate (N-C6:0) [extracellular] Closed in the default model.

3195. Transport of Hexanoate (N-C6:0), Peroxisome
   Hexanoate (N-C6:0) [peroxisome] → Hexanoate (N-C6:0) [cytosol] Closed in the default model.

3196. Intracellular Transport of Pacald
   phenylacetaldehyde [cytosol] → phenylacetaldehyde [mitochondria] Closed in the default model.

3197. Transport of Homocystine
   L-Homocystine [cytosol] ⇌ L-Homocystine [extracellular]

3198. 3-Methoxytyramine Secretion via Secretory Vesicle (ATP Driven)
   3 3-methoxytyramine [cytosol] + 2 ATP [cytosol] + 2 H2O [cytosol] → 2 ADP [cytosol] + 2 H+ [cytosol] + 2 Pi [cytosol] + 3 3-methoxytyramine [extracellular]
   Evidence: PMID 21749716

3199. Homocysteine Transport, Extracellular
   homocysteine [extracellular] ⇌ homocysteine [cytosol]
   Evidence: PMID 21749716

3200. Proton Diffusion
   H+ [extracellular] → H+ [cytosol]
   Evidence: PMID 21749716 Closed in the default model.

3201. Thiamine Monophosphate Transport (Passive - Red Blood Cell)
   thiamin-P [extracellular] → thiamin-P [cytosol]
   Evidence: PMID 21749716 Closed in the default model.

3202. Core4 (Mucin O-Glycan) Export
   core 4 [Golgi apparatus] → core 4 [extracellular]
   Evidence: PMID 25901891 Closed in the default model.

3203. Core5 (Mucin O-Glycan) Export
   core 5 [Golgi apparatus] → core 5 [extracellular]
   Evidence: PMID 25901891 Closed in the default model.

3204. Core7 (Mucin O-Glycan) Export
   core 7 [Golgi apparatus] → core 7 [extracellular]
   Evidence: PMID 25901891 Closed in the default model.

3205. Core8 (Mucin O-Glycan) Export
   core 8 [Golgi apparatus] → core 8 [extracellular]
   Evidence: PMID 25901891 Closed in the default model.

3206. Dst_Antigen (Mucin O-Glycan) Export
   disialyl-T antigen [Golgi apparatus] → disialyl-T antigen [extracellular]
   Evidence: PMID 25901891

3207. De-Fuc Form of Pa6 (W/O Peptide Linkage) Transport, Lysosome to Extracellular
   de-Fuc form of PA6 (wo peptide linkage) [extracellular] → de-Fuc form of PA6 (wo peptide linkage) [cytosol]
   Evidence: PMID 25901891 Closed in the default model.

3208. Stn_Antigen (Mucin O-Glycan) Export
   sialyl-Tn antigen [Golgi apparatus] → sialyl-Tn antigen [extracellular]
   Evidence: PMID 25901891

3209. Transport of F1Alpha, Lysosomal, EC 6.2.1.2
   F1alpha [extracellular] ⇌ F1alpha [lysosome]

3210. Transport of F1Alpha, Golgi Apparatus
   F1alpha [extracellular] ⇌ F1alpha [Golgi apparatus]

3211. MAR08259
   F1alpha [Golgi apparatus] → F1alpha [lysosome] Closed in the default model.

3212. Transport of gncore  1, Golgi Apparatus
   glcnac-alpha-1,4-core 1 [Golgi apparatus] → glcnac-alpha-1,4-core 1 [cytosol] Closed in the default model.

3213. Extracellular Transport of gncore  1
   glcnac-alpha-1,4-core 1 [cytosol] → glcnac-alpha-1,4-core 1 [extracellular] Closed in the default model.

3214. Transport of 3-(4-Hydroxyphenyl)Lactate, Mitochondrial
   4-hydroxyphenyllactate [cytosol] + H+ [cytosol] ⇌ H+ [mitochondria] + 4-hydroxyphenyllactate [mitochondria]

3215. Transport of 3-Hydroxy-Isobutyrate, Mitochondrial
   3-hydroxyisobutyrate [mitochondria] → 3-hydroxyisobutyrate [cytosol]

3216. Transport of 3-Hydroxy-2-Methylpropanoate, Diffusion, EC 3.1.1.4
   3-hydroxyisobutyrate [cytosol] ⇌ 3-hydroxyisobutyrate [extracellular]

3217. Transport of 3-Hydroxypropionate, Mitochondrial
   hydracrylate [cytosol] ⇌ hydracrylate [mitochondria]

3218. Transport of N-Acetyl-L-Glutamate, Mitochondrial, EC 6.2.1.2
   N-acetyl-L-glutamate [cytosol] → N-acetyl-L-glutamate [mitochondria] Closed in the default model.

3219. Transport of L-Homoserine, Mitochondrial
   homoserine [mitochondria] → homoserine [cytosol] Closed in the default model.

3220. Transport of Phosphatidyl Glycerol Phosphate, Mitochondrial, EC 6.2.1.2
   PGP-CL pool [mitochondria] → PGP-CL pool [cytosol] Closed in the default model.

3221. Transport of O-Methylhippurate, Extracellular
   O-methylhippurate [cytosol] → O-methylhippurate [extracellular]
   Evidence: PMID 4436409 Closed in the default model.

3222. Transport of Prostaglandin E2, Endoplasmatic Reticulum, EC 6.2.1.2
   prostaglandin E2 [endoplasmic reticulum] → prostaglandin E2 [cytosol] Closed in the default model.

3223. Transport of Prostaglandin E2, Mitochondrial
   prostaglandin E2 [mitochondria] → prostaglandin E2 [cytosol] Closed in the default model.

3224. Transport of 5Alpha-Cholest-7-En-3Beta-Ol, Endoplasmatic Reticulum
   lathosterol [cytosol] → lathosterol [endoplasmic reticulum] Closed in the default model.

3225. Transport of Phosphatidylglycerol, Endoplasmatic Reticulum
   PG-CL pool [mitochondria] → PG-CL pool [cytosol] Closed in the default model.

3226. Phosphatidylglycerol Transport, EC 3.1.3.18
   PG-CL pool [extracellular] ⇌ PG-CL pool [cytosol]
   Evidence: PMID 2164460, 6290284

3227. Phosphatidylglycerol Transport by ABCa3
   ATP [cytosol] + H2O [cytosol] + PG-CL pool [cytosol] → ADP [cytosol] + H+ [cytosol] + Pi [cytosol] + PG-CL pool [extracellular]
   Genes: ABCA3 Closed in the default model.

3228. Transport of Phosphorylase-Limit Dextrin
   glycogenin G4G4 [cytosol] → glycogenin G4G4 [extracellular] Closed in the default model.

3229. Transport of 3Alpha, 7Alpha-Dihydroxy-5Beta-Cholestanate, Active Transport
   3alpha,7alpha-dihydroxy-5beta-cholestanate [cytosol] + ATP [cytosol] + H2O [cytosol] → ADP [cytosol] + H+ [cytosol] + Pi [cytosol] + 3alpha,7alpha-dihydroxy-5beta-cholestanate [extracellular]
   Genes: ABCB11 or ABCC3 or ABCC11
   Evidence: PMID 19498215 Closed in the default model.

3230. Transport of 3Alpha, 7Alpha-Dihydroxy-5Beta-Cholestanate, Sodium Symport
   3alpha,7alpha-dihydroxy-5beta-cholestanate [cytosol] + Na+ [cytosol] ⇌ Na+ [extracellular] + 3alpha,7alpha-dihydroxy-5beta-cholestanate [extracellular]
   Genes: SLC10A1
   Evidence: PMID 19498215

3231. Transport of 3Alpha, 7Alpha, 12Alpha-Trihydroxy-5Beta-Cholestanoate, Active Transport
   3alpha,7alpha,12alpha-trihydroxy-5beta-cholestanate [cytosol] + ATP [cytosol] + H2O [cytosol] → ADP [cytosol] + H+ [cytosol] + Pi [cytosol] + 3alpha,7alpha,12alpha-trihydroxy-5beta-cholestanate [extracellular]
   Genes: ABCB11 or ABCC3 or ABCC11
   Evidence: PMID 19498215 Closed in the default model.

3232. Transport of 3Alpha, 7Alpha, 12Alpha-Trihydroxy-5Beta-Cholestanoate, Sodium Symport
   3alpha,7alpha,12alpha-trihydroxy-5beta-cholestanate [cytosol] + Na+ [cytosol] ⇌ Na+ [extracellular] + 3alpha,7alpha,12alpha-trihydroxy-5beta-cholestanate [extracellular]
   Genes: SLC10A1
   Evidence: PMID 19498215

3233. Transport of 5Beta-Cholestane-3Alpha, 7Alpha, 26-Triol, Active Transport
   5beta-cholestane-3alpha,7alpha,26-triol [cytosol] + ATP [cytosol] + H2O [cytosol] → ADP [cytosol] + H+ [cytosol] + Pi [cytosol] + 5beta-cholestane-3alpha,7alpha,26-triol [extracellular]
   Genes: ABCB11 or ABCC3 or ABCC11
   Evidence: PMID 19498215 Closed in the default model.

3234. Transport of 5Beta-Cholestane-3Alpha, 7Alpha, 26-Triol, Sodium Symport
   5beta-cholestane-3alpha,7alpha,26-triol [cytosol] + Na+ [cytosol] → Na+ [extracellular] + 5beta-cholestane-3alpha,7alpha,26-triol [extracellular]
   Genes: SLC10A1
   Evidence: PMID 19498215 Closed in the default model.

3235. Transport of 7-Ketolithocholate, Active Transport
   ATP [cytosol] + H2O [cytosol] + 7-Ketolithocholate [cytosol] → ADP [cytosol] + H+ [cytosol] + Pi [cytosol] + 7-Ketolithocholate [extracellular]
   Genes: ABCB11 or ABCC3 or ABCC11
   Evidence: PMID 19498215 Closed in the default model.

3236. Transport of 7-Ketolithocholate, Sodium Symport
   Na+ [cytosol] + 7-Ketolithocholate [cytosol] ⇌ Na+ [extracellular] + 7-Ketolithocholate [extracellular]
   Genes: SLC10A1
   Evidence: PMID 19498215

3237. Transport of Glycylleucine by the Apical Pept1 Amino Acid Transporters
   H+ [extracellular] + Glycylleucine [extracellular] → H+ [cytosol] + Glycylleucine [cytosol]
   Genes: SLC15A1
   Evidence: PMID 7858848, 14965252, 14977407, 10330047

3238. Transport of Phenylpyruvate via Proton Symport
   H+ [extracellular] + phenylpyruvate [extracellular] ⇌ H+ [cytosol] + phenylpyruvate [cytosol]
   Genes: SLC16A7 or SLC16A3 or SLC16A1
   Evidence: PMID 4418160

3239. Transport of Phenylpyruvate via Proton Symport, Mitochondrial
   H+ [mitochondria] + phenylpyruvate [mitochondria] ⇌ H+ [cytosol] + phenylpyruvate [cytosol]
   Genes: MPC1 and MPC2
   Evidence: PMID 22883228, 25748677

3240. Transport 3-Methoxy-4-Hydroxymandelate, Extracellular
   vanillylmandelate [cytosol] → vanillylmandelate [extracellular]
   Evidence: PMID 15317907

3241. Transport of Glyoxylate, Extracellular
   glyoxalate [cytosol] → glyoxalate [extracellular]
   Evidence: PMID 17055076, 23966945

3242. 2-Methylbutyrylglycine Transport, Mitochondrial
   2-methylbutyrylglycine [mitochondria] → 2-methylbutyrylglycine [cytosol] Closed in the default model.

3243. 3-Methyl-Crotonyl-Glycine Transport, Mitochondrial
   3-methylcrotonoylglycine [mitochondria] → 3-methylcrotonoylglycine [cytosol] Closed in the default model.

3244. Isovalerylglycine Transport, Mitochondrial
   isovalerylglycine [mitochondria] → isovalerylglycine [cytosol]

3245. Transport of N-Acetyl-Tyrosine into Cytosol
   N-Acetyl-Tyrosine [mitochondria] → N-Acetyl-Tyrosine [cytosol]
   Evidence: PMID 7705801, 2507878, 11005799 Closed in the default model.

3246. Secretion of N-Acetyl-Tyrosine
   N-Acetyl-Tyrosine [cytosol] → N-Acetyl-Tyrosine [extracellular]
   Evidence: PMID 7705801, 2507878, 11005799 Closed in the default model.

3247. Transport of Succinylacetone
   Succinylacetone [cytosol] → Succinylacetone [extracellular]

3248. Transport of Acetyl-Vanilalanine
   N-Acetylvanilalanine [mitochondria] → N-Acetylvanilalanine [cytosol] Closed in the default model.

3249. Secretion of Acetyl-Vanilalanine
   N-Acetylvanilalanine [cytosol] → N-Acetylvanilalanine [extracellular] Closed in the default model.

3250. Secretion of Vanil-Lactate
   Vanil-Lactate [cytosol] → Vanil-Lactate [extracellular] Closed in the default model.

3251. Transport of 2-Hydroxy-3-Methyl-Valerate
   2-Hydroxy-3-Methyl-Valerate [cytosol] ⇌ 2-Hydroxy-3-Methyl-Valerate [extracellular]

3252. Transport of 2-Hydroxy-Isovalerate
   2-Hydroxy-Isovalerate [cytosol] ⇌ 2-Hydroxy-Isovalerate [extracellular]

3253. Transport of 2-Methyl-3-Hydroxy-Butyrate, Mitochondrial
   2-Methyl-3-Hydroxy-Butyrate [mitochondria] → 2-Methyl-3-Hydroxy-Butyrate [cytosol] Closed in the default model.

3254. Transport of 2-Methyl-3-Hydroxy-Butyrate, Extracellular
   2-Methyl-3-Hydroxy-Butyrate [cytosol] → 2-Methyl-3-Hydroxy-Butyrate [extracellular] Closed in the default model.

3255. Transport of 2-Methyl-3-Oxo-Valerate, Mitochondrial
   2-Methyl-3-Oxo-Valerate [mitochondria] → 2-Methyl-3-Oxo-Valerate [cytosol] Closed in the default model.

3256. Transport of 2-Methyl-3-Hydroxy-Valerate
   2-Methyl-3-Hydroxy-Valerate [cytosol] → 2-Methyl-3-Hydroxy-Valerate [extracellular] Closed in the default model.

3257. Transport of 3-Hydroxy-3-Methyl-Glutarate
   3-Hydroxy-3-Methyl-Glutarate [cytosol] → 3-Hydroxy-3-Methyl-Glutarate [extracellular]

3258. Transport of 3-Methyl-Glutaconate, Mitochondrial
   3-Methyl-Glutaconate [mitochondria] → 3-Methyl-Glutaconate [cytosol] Closed in the default model.

3259. Transport of 3-Methyl-Glutaconate, Extracellular
   3-Methyl-Glutaconate [cytosol] → 3-Methyl-Glutaconate [extracellular] Closed in the default model.

3260. Transport of 3-Methyl-Glutarate
   3-Methyl-Glutarate [cytosol] → 3-Methyl-Glutarate [extracellular] Closed in the default model.

3261. Transport of Propionyl-Glycine, Mitochondrial
   Propionyl-Glycine [mitochondria] → Propionyl-Glycine [cytosol] Closed in the default model.

3262. Transport of Propionyl-Glycine, Extracellular
   Propionyl-Glycine [cytosol] → Propionyl-Glycine [extracellular] Closed in the default model.

3263. Transport of Mevalonate-Lactone
   Mevalonate-Lactone [cytosol] → Mevalonate-Lactone [extracellular]
   Evidence: PMID 11522061 Closed in the default model.

3264. Transport of Tiglylglycine, Mitochondrial
   Tiglyl Glycine [mitochondria] → Tiglyl Glycine [cytosol] Closed in the default model.

3265. Transport of Tiglylglycine, Extracellular
   Tiglyl Glycine [cytosol] → Tiglyl Glycine [extracellular] Closed in the default model.

3266. Transport of 3-Hydroxy-Glutarate, Mitochondrial
   3-Hydroxy-Glutarate [mitochondria] → 3-Hydroxy-Glutarate [cytosol]
   Evidence: PMID 16573641, 18348873, 16111821

3267. Transport of 3-Hydroxy-Glutarate, Extracellular
   3-Hydroxy-Glutarate [cytosol] → 3-Hydroxy-Glutarate [extracellular]
   Evidence: PMID 16573641, 18348873, 16111821

3268. Transport of Glutaconate, Mitochondrial
   Glutaconate [mitochondria] → Glutaconate [cytosol]
   Evidence: PMID 15922108 Closed in the default model.

3269. Transport of Glutaconate, Extracellular
   Glutaconate [cytosol] → Glutaconate [extracellular]
   Evidence: PMID 15922108 Closed in the default model.

3270. Transport of 3-Hydroxy-Isovalerate, Mitochondrial
   3-Hydroxyisovaleric Acid [mitochondria] → 3-Hydroxyisovaleric Acid [cytosol]
   Evidence: PMID 4684367, 7116632 Closed in the default model.

3271. Transport of 3-Hydroxy-Isovalerate, Extracellular
   3-Hydroxyisovaleric Acid [cytosol] → 3-Hydroxyisovaleric Acid [extracellular]
   Evidence: PMID 4684367, 7116632 Closed in the default model.

3272. Transport of 3-Hydroxy-Adipate, Peroxisomal
   3-Hydroxy-Adipate [peroxisome] → 3-Hydroxy-Adipate [cytosol]
   Evidence: PMID 2739576 Closed in the default model.

3273. Transport of 3-Hydroxy-Adipate, Extracellular
   3-Hydroxy-Adipate [cytosol] → 3-Hydroxy-Adipate [extracellular]
   Evidence: PMID 2739576 Closed in the default model.

3274. Transportof 3-Hydroxy-Sebacic Acid, Peroxisomal
   3-Hydroxy-Sebacic Acid [peroxisome] → 3-Hydroxy-Sebacic Acid [cytosol]
   Evidence: PMID 8295400, 14708889, 1444166 Closed in the default model.

3275. Transport of 3-Hydroxy-Sebacic Acid, Extracellular, EC 2.3.1.1
   3-Hydroxy-Sebacic Acid [cytosol] → 3-Hydroxy-Sebacic Acid [extracellular]
   Evidence: PMID 8295400, 14708889, 1444166 Closed in the default model.

3276. Transport of 3-Hydoxy-Suberic Acid, Peroxisomal
   3-Hydoxy-Suberic Acid [peroxisome] → 3-Hydoxy-Suberic Acid [cytosol]
   Evidence: PMID 2001377 Closed in the default model.

3277. Transport of 3-Hydoxy-Suberic Acid, Extracellular
   3-Hydoxy-Suberic Acid [cytosol] → 3-Hydoxy-Suberic Acid [extracellular]
   Evidence: PMID 2001377 Closed in the default model.

3278. Transport of 5-Hydroxy-Hexanoate, Extracellular, EC 2.6.1.2
   5-Hydroxyhexanoic Acid [cytosol] → 5-Hydroxyhexanoic Acid [extracellular]
   Evidence: PMID 8371066 Closed in the default model.

3279. Transport of 7-Hydroxy-Octanoate, Extracellular
   7-Hydroxy-Octanoate [cytosol] → 7-Hydroxy-Octanoate [extracellular]
   Evidence: PMID 8799296, 2094705 Closed in the default model.

3280. Transport of Ethylmalonic Acid
   Ethylmalonic Acid [cytosol] → Ethylmalonic Acid [extracellular]
   Evidence: PMID 500826, 8283379, 22133302, 8725270 Closed in the default model.

3281. Transport of Hexanoyl-Glycine
   Hexanoyl-Glycine [cytosol] → Hexanoyl-Glycine [extracellular]
   Evidence: PMID 500826, 8283379, 22133302, 8725270 Closed in the default model.

3282. Transport of Methyl-Succinate
   Methyl-Succinate [cytosol] → Methyl-Succinate [extracellular]
   Evidence: PMID 8799296, 2094705 Closed in the default model.

3283. Transport of Suberyl-Glycine
   Suberyl-Glycine [cytosol] → Suberyl-Glycine [extracellular]
   Evidence: PMID 2775902, 947635 Closed in the default model.

3284. Transport of 4-Hydroxy-Butyrate, Mitochondrial
   4-Hydroxy-Butyrate [mitochondria] → 4-Hydroxy-Butyrate [cytosol]
   Evidence: PMID 9553943, 3126356

3285. Transport of 4-Hydroxy-Butyrate, Extracellular
   4-Hydroxy-Butyrate [cytosol] → 4-Hydroxy-Butyrate [extracellular]
   Evidence: PMID 9553943, 3126356

3286. 1-Alkyl 2-Acylglycerol 3-Phosphocholine Transport, EC 3.6.3.44, 3.6.3.1
   1-alkyl-2-lysoglycerol-3-phosphocholine [cytosol] + ATP [cytosol] + H2O [cytosol] → 1-alkyl-2-lysoglycerol-3-phosphocholine [extracellular] + ADP [cytosol] + H+ [cytosol] + Pi [cytosol]
   Genes: ABCB4 or ATP8B1 or ATP8B2 or ABCA1 or ATP10A
   Evidence: PMID 9070263, 11355874, 25947375 Closed in the default model.

3287. Transport of 1-Alkyl 2-Acteylglycerol 3-Phosphocholine, EC 3.6.3.44, 3.6.3.1
   2-acetyl-1-alkyl-sn-glycero-3-phosphocholine [cytosol] + ATP [cytosol] + H2O [cytosol] → 2-acetyl-1-alkyl-sn-glycero-3-phosphocholine [extracellular] + ADP [cytosol] + H+ [cytosol] + Pi [cytosol]
   Genes: ABCB4 or ATP8B1 or ATP8B2 or ABCA1 or ATP10A
   Evidence: PMID 9070263, 11355874, 25947375 Closed in the default model.

3288. Transport of Sphingomyeline
   SM pool [cytosol] → SM pool [extracellular] Closed in the default model.

3289. Extracellular Transport of Digalactosylceramidesulfate, Active Transport, EC 3.6.3.44
   ATP [cytosol] + digalactosylceramidesulfate [cytosol] + H2O [cytosol] → ADP [cytosol] + digalactosylceramidesulfate [extracellular] + H+ [cytosol] + Pi [cytosol]
   Genes: ABCB1 or ABCC1 Closed in the default model.

3290. Extracellular Transport of Sphingomyeline, Active Transport, EC 3.6.3.44
   ATP [cytosol] + H2O [cytosol] + SM pool [cytosol] → ADP [cytosol] + H+ [cytosol] + Pi [cytosol] + SM pool [extracellular]
   Genes: ABCB1 or ABCC1

3291. Transport of 2-Hydroxy-Glutarate, Extracellular
   2-Hydroxy-Glutarate [cytosol] → 2-Hydroxy-Glutarate [extracellular]
   Evidence: PMID 16573641 Closed in the default model.

3292. Transport of Glutarate, Extracellular
   Glutarate [cytosol] → Glutarate [extracellular] Closed in the default model.

3293. Transport of 7Z, 10Z-Hexadecadienoic Acid into Cytosol
   7Z,10Z-Hexadecadienoic Acid [mitochondria] + H+ [inner mitochondria] → H+ [mitochondria] + 7Z,10Z-Hexadecadienoic Acid [cytosol]
   Genes: UCP1
   Evidence: PMID 20388489, 18628202, 11446442, 10428973 Closed in the default model.

3294. Transport of 7Z, 10Z-Hexadecadienoic Acid into Extracellular Space
   ATP [cytosol] + H2O [cytosol] + 7Z,10Z-Hexadecadienoic Acid [cytosol] → ADP [cytosol] + H+ [cytosol] + Pi [cytosol] + 7Z,10Z-Hexadecadienoic Acid [extracellular]
   Evidence: PMID 24653705, 9831619, 5555776, 23104810 Closed in the default model.

3295. Transport of 7, 10, 13-Hexadecatrienoic Acid into Cytosol
   (Z,Z,Z)-7,10,13-Hexadecatrienoic Acid [mitochondria] + H+ [inner mitochondria] → H+ [mitochondria] + (Z,Z,Z)-7,10,13-Hexadecatrienoic Acid [cytosol]
   Genes: UCP1
   Evidence: PMID 20388489, 18628202, 11446442, 10428973 Closed in the default model.

3296. Transport of 7, 10, 13-Hexadecatrienoic Acid into Extracellular Space
   ATP [cytosol] + H2O [cytosol] + (Z,Z,Z)-7,10,13-Hexadecatrienoic Acid [cytosol] → ADP [cytosol] + H+ [cytosol] + Pi [cytosol] + (Z,Z,Z)-7,10,13-Hexadecatrienoic Acid [extracellular]
   Evidence: PMID 24653705, 9831619, 5555776, 23104810 Closed in the default model.

3297. Transport of Trans-Delta-2-Heptadecanoic Acid, Mitochondrial
   Trans-Delta-2-Heptadecanoic Acid [mitochondria] + H+ [inner mitochondria] → H+ [mitochondria] + Trans-Delta-2-Heptadecanoic Acid [cytosol]
   Genes: UCP1
   Evidence: PMID 20388489, 18628202, 11446442, 10428973 Closed in the default model.

3298. Transport of Trans-Delta-2-Heptadecanoic Acid, Extracellular
   ATP [cytosol] + H2O [cytosol] + Trans-Delta-2-Heptadecanoic Acid [cytosol] → ADP [cytosol] + H+ [cytosol] + Pi [cytosol] + Trans-Delta-2-Heptadecanoic Acid [extracellular]
   Evidence: PMID 24653705, 9831619, 5555776, 23104810 Closed in the default model.

3299. Transport of Trans, Cis, Cis-2, 11, 14-Eicosatrienoic Acid
   ATP [cytosol] + H2O [cytosol] + Trans,Cis,Cis-2,11,14-Eicosatrienoic Acid [cytosol] → ADP [cytosol] + H+ [cytosol] + Pi [cytosol] + Trans,Cis,Cis-2,11,14-Eicosatrienoic Acid [extracellular] Closed in the default model.

3300. Transport of 5, 8, 11, 14, 17-Eicosapentenoic Acid, Mitochondrial
   5,8,11,14,17-Eicosapentenoic Acid [mitochondria] + H+ [inner mitochondria] → H+ [mitochondria] + 5,8,11,14,17-Eicosapentenoic Acid [cytosol]
   Genes: UCP1
   Evidence: PMID 20388489, 18628202, 11446442, 10428973 Closed in the default model.

3301. Transport of 5, 8, 11, 14, 17-Eicosapentenoic Acid, Extracellular Space
   ATP [cytosol] + H2O [cytosol] + 5,8,11,14,17-Eicosapentenoic Acid [cytosol] → ADP [cytosol] + H+ [cytosol] + Pi [cytosol] + 5,8,11,14,17-Eicosapentenoic Acid [extracellular]
   Evidence: PMID 24653705, 9831619, 5555776, 23104810 Closed in the default model.

3302. Transport of Androst-4-Ene-3, 17-Dione, Extracellular
   4-androstene-3,17-dione [cytosol] + ATP [cytosol] + H2O [cytosol] → ADP [cytosol] + H+ [cytosol] + Pi [cytosol] + 4-androstene-3,17-dione [extracellular]
   Genes: ABCB1
   Evidence: PMID 15290871

3303. Transport of 5Alpha-Androstane-3Alpha, 17Beta-Diol, Extracellular
   5alpha-androstane-3alpha,17beta-diol [cytosol] + ATP [cytosol] + H2O [cytosol] → ADP [cytosol] + H+ [cytosol] + Pi [cytosol] + 5alpha-androstane-3alpha,17beta-diol [extracellular]
   Genes: ABCB1
   Evidence: PMID 15290871

3304. Transport of 2-Hydroxyestradiol-17Beta, Extracellular
   2-hydroxyestradiol-17beta [cytosol] + ATP [cytosol] + H2O [cytosol] → ADP [cytosol] + H+ [cytosol] + Pi [cytosol] + 2-hydroxyestradiol-17beta [extracellular]
   Genes: ABCB1
   Evidence: PMID 15290871 Closed in the default model.

3305. Transport of 2-Methoxyestrone, Extracellular
   2-methoxyestrone [cytosol] + ATP [cytosol] + H2O [cytosol] → ADP [cytosol] + H+ [cytosol] + Pi [cytosol] + 2-methoxyestrone [extracellular]
   Genes: ABCB1
   Evidence: PMID 15290871 Closed in the default model.

3306. Transport of 2-Methoxyestradiol-17Beta, Extracellular
   2-methoxyestradiol-17beta [cytosol] + ATP [cytosol] + H2O [cytosol] → ADP [cytosol] + H+ [cytosol] + Pi [cytosol] + 2-methoxyestradiol-17beta [extracellular]
   Genes: ABCB1
   Evidence: PMID 15290871

3307. Transport of 21-Hydroxyallopregnanolone, Extracellular
   21-hydroxyallopregnanolone [cytosol] + ATP [cytosol] + H2O [cytosol] → ADP [cytosol] + H+ [cytosol] + Pi [cytosol] + 21-hydroxyallopregnanolone [extracellular]
   Genes: ABCB1
   Evidence: PMID 15290871

3308. Transport of 11-Deoxycortisol, Extracellular
   11-deoxycortisol [cytosol] + ATP [cytosol] + H2O [cytosol] → ADP [cytosol] + H+ [cytosol] + Pi [cytosol] + 11-deoxycortisol [extracellular]
   Genes: ABCB1
   Evidence: PMID 15290871

3309. Transport of 11-Deoxycorticosterone, Extracellular
   11-deoxycorticosterone [cytosol] + ATP [cytosol] + H2O [cytosol] → ADP [cytosol] + H+ [cytosol] + Pi [cytosol] + 11-deoxycorticosterone [extracellular]
   Genes: ABCB1
   Evidence: PMID 15290871

3310. Transport of Pregnenolone, Extracellular
   ATP [cytosol] + H2O [cytosol] + pregnenolone [cytosol] → ADP [cytosol] + H+ [cytosol] + Pi [cytosol] + pregnenolone [extracellular]
   Genes: ABCB1
   Evidence: PMID 15290871

3311. Transport of Allopregnanolone, Extracellular
   allopregnanolone [cytosol] + ATP [cytosol] + H2O [cytosol] → ADP [cytosol] + H+ [cytosol] + Pi [cytosol] + allopregnanolone [extracellular]
   Genes: ABCB1
   Evidence: PMID 15290871

3312. Transport of 17Alpha-Hydroxyprogesterone, Extracellular
   17alpha-hydroxyprogesterone [cytosol] + ATP [cytosol] + H2O [cytosol] → ADP [cytosol] + H+ [cytosol] + Pi [cytosol] + 17alpha-hydroxyprogesterone [extracellular]
   Genes: ABCB1
   Evidence: PMID 15290871

3313. Transport of 17Alpha-Hydroxypregnenolone, Extracellular
   17alpha-hydroxypregnenolone [cytosol] + ATP [cytosol] + H2O [cytosol] → ADP [cytosol] + H+ [cytosol] + Pi [cytosol] + 17alpha-hydroxypregnenolone [extracellular]
   Genes: ABCB1
   Evidence: PMID 15290871

3314. Transport of 5Alpha-Pregnane-3, 20-Dione, Extracellular
   5alpha-pregnane-3,20-dione [cytosol] + ATP [cytosol] + H2O [cytosol] → ADP [cytosol] + H+ [cytosol] + Pi [cytosol] + 5alpha-pregnane-3,20-dione [extracellular]
   Genes: ABCB1
   Evidence: PMID 15290871

3315. Transport of Pregnenolone Sulfate, Extracellular
   ATP [cytosol] + H2O [cytosol] + pregnenolone sulfate [cytosol] → ADP [cytosol] + H+ [cytosol] + Pi [cytosol] + pregnenolone sulfate [extracellular]
   Genes: ABCB1
   Evidence: PMID 15290871

3316. Transport of 17Alpha-Hydroxypregnenolone Sulfate, Extracellular
   17alpha-hydroxypregnenolone sulfate [cytosol] + ATP [cytosol] + H2O [cytosol] → ADP [cytosol] + H+ [cytosol] + Pi [cytosol] + 17alpha-hydroxypregnenolone sulfate [extracellular]
   Genes: ABCB1
   Evidence: PMID 15290871

3317. Transport (ATP-Dependent) into Extracellular Space, EC 3.6.3.44
   4-hydroxy-2-nonenal [cytosol] + ATP [cytosol] + H2O [cytosol] → ADP [cytosol] + H+ [cytosol] + Pi [cytosol] + 4-hydroxy-2-nonenal [extracellular]
   Genes: ABCC1
   Evidence: PMID 17121932

3318. Transport by Glut-5 Transporter into Extracellular Space
   D-glucarate [extracellular] → D-glucarate [cytosol]
   Genes: SLC2A5
   Evidence: PMID 23084044 Closed in the default model.

3319. 2-Hydroxyphenylacetate Proton Symport, Cytosol, EC 3.6.3.44
   2-hydroxyphenylacetate [cytosol] + H+ [cytosol] ⇌ H+ [extracellular] + 2-hydroxyphenylacetate [extracellular]
   Genes: SLC16A1
   Evidence: PMID 15686408

3320. N (8)-Acetylspermidinium Transport, Cytosol
   N8-acetylspermidine [cytosol] ⇌ N8-acetylspermidine [extracellular]
   Genes: SLC22A1
   Evidence: PMID 23851697

3321. Facilitated Diffusion Through Uniport Oct1 into Extracellular Space, EC 3.6.3.44
   N-methylhistamine [cytosol] → N-methylhistamine [extracellular]
   Genes: SLC22A3
   Evidence: PMID 12883891, 16648665 Closed in the default model.

3322. Facilitated Diffusion Through Uniport Oct2 into Extracellular Space
   N-methylsalsolinol [cytosol] → N-methylsalsolinol [extracellular]
   Genes: SLC22A2
   Evidence: PMID 17460754 Closed in the default model.

3323. Facilitated Diffusion Through Uniport Oct2 into Extracellular Space, EC 3.6.3.44
   salsolinol [cytosol] ⇌ salsolinol [extracellular]
   Genes: SLC22A2
   Evidence: PMID 17460754

3324. Transport by Monocarboxylate Transporter-2 into Extracellular Space
   H+ [extracellular] + 2-oxobutyrate [extracellular] ⇌ 2-oxobutyrate [cytosol] + H+ [cytosol]
   Genes: SLC16A7
   Evidence: PMID 9786900, 17502341

3325. MAR05348
   2-oxobutyrate [cytosol] + H+ [cytosol] → 2-oxobutyrate [mitochondria] + H+ [mitochondria]
   Genes: SLC16A8 or SLC16A6 or SLC16A7 or SLC16A3 or SLC16A1 or SLC16A4 or SLC16A5
   Evidence: PMID 12107270, 12739169, 12829793, 17245649, 18375207, 8476015, 8557697, 9786900

3326. MAR05349
   2-oxobutyrate [mitochondria] + H+ [inner mitochondria] → 2-oxobutyrate [cytosol] + H+ [mitochondria]
   Genes: SLC16A8 or SLC16A6 or SLC16A7 or SLC16A3 or SLC16A1 or SLC16A4 or SLC16A5
   Evidence: PMID 17603022, 6240978, 7876265 Closed in the default model.

3327. Transport by ABCg2 into Extracellular Space, EC 3.6.3.44
   ATP [cytosol] + H2O [cytosol] + protoporphyrin [cytosol] → ADP [cytosol] + H+ [cytosol] + Pi [cytosol] + protoporphyrin [extracellular]
   Genes: ABCG2
   Evidence: PMID 20705604

3328. Tyraminium Proton Symport, Cytosol, EC 3.6.3.44
   H+ [cytosol] + tyramine [cytosol] ⇌ H+ [extracellular] + tyramine [extracellular]
   Genes: SLC29A4
   Evidence: PMID 16099839

3329. Tryptaminium Transport, Cytosol
   H+ [cytosol] + tryptamine [cytosol] → H+ [extracellular] + tryptamine [extracellular]
   Genes: SLC29A4
   Evidence: PMID 16099839, 22396231 Closed in the default model.

3330. Transport by Pmat Transporter into Extracellular Space, EC 3.6.3.44
   H+ [cytosol] + N-methylsalsolinol [cytosol] → H+ [extracellular] + N-methylsalsolinol [extracellular]
   Genes: SLC29A4
   Evidence: PMID 26376205 Closed in the default model.

3331. Transport in via Sodium Symport into Extracellular Space
   Na+ [extracellular] + selenomethionine [extracellular] → Na+ [cytosol] + selenomethionine [cytosol]
   Genes: (CLTRN and SLC6A19) or (ACE2 and SLC6A19) or SLC38A1 or SLC38A2 or SLC22A5 or SLC6A14
   Evidence: PMID 2723818 Closed in the default model.

3332. Assumed Passive Diffusion into Extracellular Space
   selenomethionine [extracellular] ⇌ selenomethionine [cytosol]

3333. Transport (ATP-Dependent) into Extracellular Space
   5(S)-HEPE [cytosol] + ATP [cytosol] + H2O [cytosol] → ADP [cytosol] + H+ [cytosol] + Pi [cytosol] + 5(S)-HEPE [extracellular]
   Genes: ABCC1 or ABCC4
   Evidence: PMID 18353444, 23945567

3334. Transport (ATP-Dependent) into Extracellular Space, EC 3.6.3.44
   5,15-DiHETE [cytosol] + ATP [cytosol] + H2O [cytosol] → ADP [cytosol] + H+ [cytosol] + Pi [cytosol] + 5,15-DiHETE [extracellular]
   Genes: ABCC1 or ABCC4
   Evidence: PMID 18353444, 23945567

3335. Transport (ATP-Dependent) into Extracellular Space
   15-deoxy-prostaglandin J2 [cytosol] + ATP [cytosol] + H2O [cytosol] → ADP [cytosol] + H+ [cytosol] + Pi [cytosol] + 15-deoxy-prostaglandin J2 [extracellular]
   Genes: ABCC1 or ABCC4
   Evidence: PMID 12835412, 18353444 Closed in the default model.

3336. Transport (ATP-Dependent) into Extracellular Space, EC 3.6.3.44
   11-dehydro-thromboxane B2 [cytosol] + ATP [cytosol] + H2O [cytosol] → ADP [cytosol] + H+ [cytosol] + Pi [cytosol] + 11-dehydro-thromboxane B2 [extracellular]
   Genes: ABCC1 or ABCC4
   Evidence: PMID 12835412, 18353444

3337. Transport by Ent1/Ent2 into Extracellular Space
   quinonoid dihydrobiopterin [extracellular] ⇌ quinonoid dihydrobiopterin [cytosol]
   Genes: SLC29A1 or SLC29A2
   Evidence: PMID 20956085

3338. Export Mediated by ATP Binding Cassette (ABC) Transporters, EC 3.6.3.44
   ATP [cytosol] + H2O [cytosol] + sphingosine-1-phosphate [cytosol] → ADP [cytosol] + H+ [cytosol] + Pi [cytosol] + sphingosine-1-phosphate [extracellular]
   Genes: ABCC1 or ABCA1 Closed in the default model.

3339. Tyraminium Transport, Cytosol, EC 3.6.3.44
   tyramine [cytosol] → tyramine [extracellular]
   Genes: SLC22A2 or SLC22A3 or SLC22A1
   Evidence: PMID 16722235 Closed in the default model.

3340. Facilitated Diffusion Through Uniport Octs Transporters into Extracellular Space
   1,3-diaminopropane [cytosol] ⇌ 1,3-diaminopropane [extracellular]
   Genes: SLC22A2 or SLC22A3 or SLC22A1
   Evidence: PMID 23458604, 21128598

3341. (3, 4-Dihydroxyphenyl)Acetate (Dopac) Transport, Cytosol
   3,4-dihydroxyphenylacetate [cytosol] ⇌ 3,4-dihydroxyphenylacetate [extracellular]
   Genes: SLC22A8 or SLC22A6
   Evidence: PMID 14737013

3342. 3, 4-Dihydroxymandelate Transport, Cytosol
   3,4-dihydroxymandelate [cytosol] ⇌ 3,4-dihydroxymandelate [extracellular]
   Genes: SLC22A8 or SLC22A6
   Evidence: PMID 14737013

3343. 5-Methoxytryptophol Transport, Cytosol
   5-methoxytryptophol [cytosol] ⇌ 5-methoxytryptophol [extracellular]
   Genes: SLC22A8 or SLC22A6
   Evidence: PMID 14737013

3344. Transport of Isobutyrylglycine into Cytosol
   isobutyrylglycine [mitochondria] → isobutyrylglycine [cytosol]
   Evidence: PMID 20836999 Closed in the default model.

3345. Transport of Isobutyrylglycine into Extracellular Space, EC 3.1.2.2
   isobutyrylglycine [cytosol] → isobutyrylglycine [extracellular]
   Evidence: PMID 20836999 Closed in the default model.

3346. Transport of N-Acetyl-L-Cysteine into Cytosol
   N-acetyl-L-cysteine [mitochondria] ⇌ N-acetyl-L-cysteine [cytosol]

3347. Transport of N-Acetyl-L-Cysteine into Extracellular Space
   N-acetyl-L-cysteine [cytosol] ⇌ N-acetyl-L-cysteine [extracellular]

3348. Transport of Trans-4-Coumarate, Mitochondrial
   4-coumarate [mitochondria] ⇌ 4-coumarate [cytosol]

3349. Transport of 4-Hydroxybenzoate, Extracellular Space
   4-hydroxybenzoate [cytosol] → 4-hydroxybenzoate [extracellular]

3350. Transport of Succinic Semialdehyde, Mitochondrial
   succinate semialdehyde [mitochondria] → succinate semialdehyde [cytosol] Closed in the default model.

3351. Transport of Succinic Semialdehyde, Extracellular Space, EC 3.1.2.2
   succinate semialdehyde [cytosol] → succinate semialdehyde [extracellular] Closed in the default model.

3352. Transport of 15(R)-HEPE, Endoplasmatic Reticulum, Active Transport
   15(R)-HEPE [endoplasmic reticulum] + ATP [endoplasmic reticulum] + H2O [endoplasmic reticulum] → 15(R)-HEPE [cytosol] + ADP [endoplasmic reticulum] + H+ [endoplasmic reticulum] + Pi [endoplasmic reticulum]
   Evidence: PMID 24653705, 9831619, 5555776, 23104810 Closed in the default model.

3353. Transport of 15(R)-HEPE, Extracellular Space, Active Transport, EC 3.1.2.2
   15(R)-HEPE [cytosol] + ATP [cytosol] + H2O [cytosol] → ADP [cytosol] + H+ [cytosol] + Pi [cytosol] + 15(R)-HEPE [extracellular]
   Evidence: PMID 24653705, 9831619, 5555776, 23104810

3354. Transport of Succinic Semialdehyde, Mitochondrial
   ecgonine-methyl ester [endoplasmic reticulum] ⇌ ecgonine-methyl ester [cytosol]

3355. Transport of Succinic Semialdehyde, Extracellular Space
   ecgonine-methyl ester [cytosol] ⇌ ecgonine-methyl ester [extracellular]

3356. Transport of 12 Hydroxy Arachidonic Acid, Endoplasmatic Reticulum, Active Transport
   12-hydroxy-arachidonate [endoplasmic reticulum] + ATP [endoplasmic reticulum] + H2O [endoplasmic reticulum] → ADP [endoplasmic reticulum] + H+ [endoplasmic reticulum] + Pi [endoplasmic reticulum] + 12-hydroxy-arachidonate [cytosol]
   Evidence: PMID 9831619, 5555776, 23104810

3357. Transport of 12 Hydroxy Arachidonic Acid, Extracellular Space, Active Transport
   ATP [cytosol] + H2O [cytosol] + 12-hydroxy-arachidonate [cytosol] → ADP [cytosol] + H+ [cytosol] + Pi [cytosol] + 12-hydroxy-arachidonate [extracellular]
   Evidence: PMID 9831619, 5555776, 23104810

3358. Transport of 18 Hydroxy Arachidonic Acid, Endoplasmatic Reticulum, Active Transport
   18-hydroxy-arachidonate [endoplasmic reticulum] + ATP [endoplasmic reticulum] + H2O [endoplasmic reticulum] → ADP [endoplasmic reticulum] + H+ [endoplasmic reticulum] + Pi [endoplasmic reticulum] + 18-hydroxy-arachidonate [cytosol]
   Evidence: PMID 9831619, 5555776, 23104810

3359. Transport of 18 Hydroxy Arachidonic Acid, Extracellular Space, Active Transport
   ATP [cytosol] + H2O [cytosol] + 18-hydroxy-arachidonate [cytosol] → ADP [cytosol] + H+ [cytosol] + Pi [cytosol] + 18-hydroxy-arachidonate [extracellular]
   Evidence: PMID 9831619, 5555776, 23104810

3360. Transport of Squalene, Endoplasmatic Reticulum, within Chylomicron
   squalene [endoplasmic reticulum] → squalene [cytosol]
   Evidence: PMID 10998465 Closed in the default model.

3361. Transport of Squalene, Extracellular Space, within Chylomicron
   squalene [cytosol] → squalene [extracellular]
   Evidence: PMID 10998465

3362. Transport of 5-Guanidino-2-Oxopentanoic Acid, Peroxisomal
   5-guanidino-2-oxopentanoate [peroxisome] ⇌ 5-guanidino-2-oxopentanoate [cytosol]

3363. Transport of 5-Guanidino-2-Oxopentanoic Acid, Extracellular
   5-guanidino-2-oxopentanoate [cytosol] ⇌ 5-guanidino-2-oxopentanoate [extracellular]

3364. Transport of 3Beta-Hydroxyandrost-5-En-17-One
   ATP [cytosol] + dehydroepiandrosterone [cytosol] + H2O [cytosol] → ADP [cytosol] + H+ [cytosol] + Pi [cytosol] + dehydroepiandrosterone [extracellular]
   Evidence: PMID 15448171

3365. Transport of 16Alpha-Hydroxydehydroepiandrosterone, Endoplasmatic Reticulum
   16alpha-hydroxydehydroepiandrosterone [endoplasmic reticulum] + ATP [cytosol] + H2O [cytosol] → ADP [cytosol] + H+ [cytosol] + Pi [cytosol] + 16alpha-hydroxydehydroepiandrosterone [cytosol]
   Evidence: PMID 15290871 Closed in the default model.